Transport reactions in Homo sapiens (part 8 of 19)
Subsystem of blankName (MetNetComp/sbml2escher), a genome-scale metabolic model of Homo sapiens. It holds 4157 reactions and 563 genes.

- serine [cytosol] + tryptophan [extracellular] ⇌ serine [extracellular] + tryptophan [cytosol]. MAR05501, encoded by SLC7A5. PMID 14770309, 14770310.
- serine [cytosol] + tyrosine [extracellular] ⇌ serine [extracellular] + tyrosine [cytosol]. MAR05503, encoded by SLC7A5. PMID 14770309, 14770310.
- serine [cytosol] + valine [extracellular] ⇌ serine [extracellular] + valine [cytosol]. MAR05508, encoded by SLC7A5. PMID 14770309, 14770310.
- Na+ [extracellular] + serine [extracellular] + tryptophan [cytosol] → Na+ [cytosol] + serine [cytosol] + tryptophan [extracellular]. MAR05636, encoded by SLC7A6 or SLC7A5. PMID 14770309, 14770310.
- Na+ [extracellular] + serine [cytosol] + tryptophan [extracellular] → Na+ [cytosol] + serine [extracellular] + tryptophan [cytosol]. MAR05665, encoded by SLC7A6 or SLC7A5. PMID 14770309, 14770310.
- Na+ [extracellular] + serine [extracellular] + tyrosine [cytosol] → Na+ [cytosol] + serine [cytosol] + tyrosine [extracellular]. MAR05638, encoded by SLC7A6 or SLC7A5. PMID 14770309, 14770310.
- Na+ [extracellular] + serine [cytosol] + tyrosine [extracellular] → Na+ [cytosol] + serine [extracellular] + tyrosine [cytosol]. MAR05695, encoded by SLC7A6. PMID 14770309, 14770310.
- Na+ [extracellular] + serine [extracellular] + valine [cytosol] → Na+ [cytosol] + serine [cytosol] + valine [extracellular]. MAR05643, encoded by SLC7A6 or SLC7A5. PMID 14770309, 14770310.
- Na+ [extracellular] + serine [cytosol] + valine [extracellular] → Na+ [cytosol] + serine [extracellular] + valine [cytosol]. MAR05770, encoded by SLC7A6. PMID 14770309, 14770310.
- Na+ [extracellular] + serine [extracellular] + threonine [cytosol] → Na+ [cytosol] + serine [cytosol] + threonine [extracellular]. MAR05644, encoded by SLC7A6 or SLC1A5 or SLC1A4. PMID 14770309, 14770310.
- Na+ [extracellular] + serine [cytosol] + threonine [extracellular] → Na+ [cytosol] + serine [extracellular] + threonine [cytosol]. MAR05785, encoded by SLC7A6 or SLC1A5 or SLC1A4. PMID 14770309, 14770310.
- H+ [extracellular] + serine [extracellular] → H+ [cytosol] + serine [cytosol]. MAR06374, encoded by SLC36A1 or SLC36A4 or SLC36A3 or SLC36A2. PMID 12748860.
- cystine [extracellular] + serine [cytosol] → cystine [cytosol] + serine [extracellular]. MAR08687, encoded by SLC7A9 and SLC7A6 and SLC3A1.
- Na+ [extracellular] + serine [extracellular] → Na+ [cytosol] + serine [cytosol]. MAR06375, encoded by SLC6A15 or SLC38A1 or SLC38A2 or SLC38A4 or SLC6A19. PMID 12845534, 10823827, 11452978, 15632147.
- serine [cytosol] → serine [mitochondria]. MAR05114, encoded by SFXN1 or SFXN3. PMID 30442778.
- serine [cytosol] ⇌ serine [peroxisome]. MAR04468, no gene assigned.
- H+ [cytosol] + Na+ [extracellular] + serine [extracellular] → H+ [extracellular] + Na+ [cytosol] + serine [cytosol]. MAR06381, encoded by SLC38A5 or SLC38A1 or SLC38A2 or SLC38A4. PMID 12845534.
- H+ [cytosol] + 2 Na+ [extracellular] + serine [extracellular] → H+ [extracellular] + 2 Na+ [cytosol] + serine [cytosol]. MAR08735, encoded by SLC38A5.
- chloride [extracellular] + 2 Na+ [extracellular] + serine [extracellular] → chloride [cytosol] + 2 Na+ [cytosol] + serine [cytosol]. MAR09600, encoded by SLC6A9 or SLC6A14.
- chloride [extracellular] + Na+ [extracellular] + serine [extracellular] → chloride [cytosol] + Na+ [cytosol] + serine [cytosol]. Serine Transport by B0At3, encoded by CLTRN and SLC6A18.
- threonine [cytosol] + tryptophan [extracellular] ⇌ threonine [extracellular] + tryptophan [cytosol]. MAR05530, encoded by SLC7A5 or ABCA1. PMID 14770309, 14770310.
- Na+ [extracellular] + threonine [extracellular] → Na+ [cytosol] + threonine [cytosol]. MAR05326, encoded by SLC6A15 or SLC38A1 or SLC38A2 or SLC38A4. PMID 12845534, 10823827, 11452978, 15632147.
- threonine [cytosol] + tyrosine [extracellular] ⇌ threonine [extracellular] + tyrosine [cytosol]. MAR05547, encoded by SLC7A5 or SLC4A5. PMID 14770309, 14770310.
- threonine [cytosol] + valine [extracellular] ⇌ threonine [extracellular] + valine [cytosol]. MAR05572, encoded by SLC7A5. PMID 14770309, 14770310.
- Na+ [extracellular] + threonine [extracellular] + tryptophan [cytosol] → Na+ [cytosol] + threonine [cytosol] + tryptophan [extracellular]. MAR05787, encoded by SLC7A6. PMID 14770309, 14770310.
- Na+ [extracellular] + threonine [cytosol] + tryptophan [extracellular] → Na+ [cytosol] + threonine [extracellular] + tryptophan [cytosol]. MAR05674, encoded by SLC7A6 or SLC7A5. PMID 14770309, 14770310.
- Na+ [extracellular] + threonine [extracellular] + tyrosine [cytosol] → Na+ [cytosol] + threonine [cytosol] + tyrosine [extracellular]. MAR05789, encoded by SLC7A6. PMID 14770309, 14770310.
- Na+ [extracellular] + threonine [cytosol] + tyrosine [extracellular] → Na+ [cytosol] + threonine [extracellular] + tyrosine [cytosol]. MAR05704, encoded by SLC7A6. PMID 14770309, 14770310.
- Na+ [extracellular] + proline [cytosol] + threonine [extracellular] → Na+ [cytosol] + proline [extracellular] + threonine [cytosol]. MAR05792, encoded by SLC7A6. PMID 14770309, 14770310.
- Na+ [extracellular] + proline [extracellular] + tryptophan [cytosol] → Na+ [cytosol] + proline [cytosol] + tryptophan [extracellular]. MAR05742, encoded by SLC7A6. PMID 14770309, 14770310.
- Na+ [extracellular] + proline [cytosol] + tryptophan [extracellular] → Na+ [cytosol] + proline [extracellular] + tryptophan [cytosol]. MAR05671, encoded by SLC7A6 or SLC7A5. PMID 14770309, 14770310.
- Na+ [extracellular] + proline [extracellular] + tyrosine [cytosol] → Na+ [cytosol] + proline [cytosol] + tyrosine [extracellular]. MAR05744, encoded by SLC7A6. PMID 14770309, 14770310.
- Na+ [extracellular] + proline [cytosol] + tyrosine [extracellular] → Na+ [cytosol] + proline [extracellular] + tyrosine [cytosol]. MAR05701, encoded by SLC7A6. PMID 14770309, 14770310.
- Na+ [extracellular] + proline [extracellular] + valine [cytosol] → Na+ [cytosol] + proline [cytosol] + valine [extracellular]. MAR05748, encoded by SLC7A6. PMID 14770309, 14770310.
- Na+ [extracellular] + proline [cytosol] + valine [extracellular] → Na+ [cytosol] + proline [extracellular] + valine [cytosol]. MAR05777, encoded by SLC7A6. PMID 14770309, 14770310.
- Na+ [extracellular] + proline [extracellular] + threonine [cytosol] → Na+ [cytosol] + proline [cytosol] + threonine [extracellular]. MAR05749, encoded by SLC7A6. PMID 14770309, 14770310.
- glutamate [mitochondria] + proline [cytosol] → glutamate [cytosol] + proline [mitochondria]. MAR04963, no gene assigned. PMID 11004451, 8898903.
- cystine [extracellular] + glutamate [cytosol] → cystine [cytosol] + glutamate [extracellular]. MAR04931, encoded by SLC7A11 and SLC3A2. PMID 14770309, 14770310.
- glutamate [extracellular] + H+ [extracellular] + K+ [cytosol] + 3 Na+ [extracellular] → glutamate [cytosol] + H+ [cytosol] + K+ [extracellular] + 3 Na+ [cytosol]. MAR04932, encoded by SLC1A3 or SLC1A6 or SLC1A1 or SLC1A2 or SLC1A7. PMID 14530974.
- ATP [cytosol] + glutamate [cytosol] + H2O [cytosol] → ADP [cytosol] + glutamate [extracellular] + H+ [cytosol] + Pi [cytosol]. MAR05332, encoded by SLC17A6 or SLC17A7 or SLC17A8.
- glutamate [extracellular] + Na+ [extracellular] → glutamate [cytosol] + Na+ [cytosol]. MAR05330, encoded by SLC1A3 or SLC1A6 or SLC1A1 or SLC1A2 or SLC1A7 or SLC6A19 or SLC25A20. PMID 10823827.
- aspartate [mitochondria] + glutamate [cytosol] + H+ [inner mitochondria] → aspartate [cytosol] + glutamate [mitochondria] + H+ [mitochondria]. MAR03825, encoded by SLC25A13 or SLC25A12. PMID 14598172, 18406340.
- aspartate [cytosol] → aspartate [extracellular]. MAR09737, no gene assigned.
- aspartate [extracellular] + Na+ [extracellular] → aspartate [cytosol] + Na+ [cytosol]. MAR05328, encoded by SLC1A3 or SLC1A6 or SLC1A1 or SLC1A2 or SLC25A20. PMID 10823827.
- 3-sulfinoalanine [cytosol] + aspartate [mitochondria] ⇌ 3-sulfinoalanine [mitochondria] + aspartate [cytosol]. MAR03863, encoded by SLC25A13 or SLC25A12.
- 3-sulfinoalanine [mitochondria] + glutamate [cytosol] + H+ [inner mitochondria] → 3-sulfinoalanine [cytosol] + glutamate [mitochondria] + H+ [mitochondria]. MAR03864, encoded by SLC25A13 or SLC25A12.
- aspartate [extracellular] + H+ [extracellular] + K+ [cytosol] + 3 Na+ [extracellular] → aspartate [cytosol] + H+ [cytosol] + K+ [extracellular] + 3 Na+ [cytosol]. MAR05447, encoded by SLC1A3 or SLC1A6 or SLC1A1 or SLC1A2 or SLC1A7. PMID 14530974.
- aspartate [extracellular] + Na+ [extracellular] + proline [cytosol] → aspartate [cytosol] + Na+ [cytosol] + proline [extracellular]. Aspartate Intake by System Asct-1 Transporter, encoded by SLC1A4. PMID 14502423, 11824937. ISBN:9780121533502 chapter 10, pages 389-391
- H+ [extracellular] + proline [extracellular] → H+ [cytosol] + proline [cytosol]. MAR06373, encoded by SLC36A1 or SLC36A4 or SLC36A3 or SLC36A2. PMID 12748860.
- proline [cytosol] + H+ [inner mitochondria] → H+ [mitochondria] + proline [mitochondria]. MAR05125, no gene assigned. PMID 11004451.
- proline [mitochondria] + H+ [inner mitochondria] → H+ [mitochondria] + proline [cytosol]. MAR05126, no gene assigned.
- H+ [lysosome] + proline [lysosome] ⇌ H+ [cytosol] + proline [cytosol]. Transport of L-Proline   via Proton Symport, Reversible, Lysosomal (EC 1.14.11.2), encoded by SLC36A1. PMID 11390972, 11959859.
- proline [cytosol] → proline [mitochondria]. Transport of L-Proline, Mitochondrial (EC 1.5.99.8), no gene assigned.
- glutamate [extracellular] + Na+ [extracellular] + proline [cytosol] → glutamate [cytosol] + Na+ [cytosol] + proline [extracellular]. Glutamate Intake by System Asct-1 Transporter, encoded by SLC1A4. PMID 14502423, 11824937. ISBN:9780121533502 chapter 10, pages 389-391
- glutamate [cytosol] + H+ [cytosol] → glutamate [mitochondria] + H+ [mitochondria]. MAR05122, encoded by SLC25A22 or SLC25A18. PMID 14598172, 8132483.
- glutamate [cytosol] ⇌ glutamate [endoplasmic reticulum]. MAR08888, no gene assigned.
- glutamate [cytosol] + orotate [extracellular] ⇌ glutamate [extracellular] + orotate [cytosol]. Orotate-Glutamate Antiport (EC 3.1.1.31), encoded by SLC22A7.
- chloride [extracellular] + glutamate [extracellular] + Na+ [extracellular] → chloride [cytosol] + glutamate [cytosol] + Na+ [cytosol]. Glutamate Transport by B0At3, encoded by CLTRN and SLC6A18.
- orotate [cytosol] ⇌ orotate [extracellular]. MAR04875, no gene assigned. PMID 7419607.
- H+ [extracellular] + orotate [extracellular] → H+ [cytosol] + orotate [cytosol]. Orotate Transporter, no gene assigned. PMID 21749716.
- 2 Na+ [extracellular] + proline [extracellular] → 2 Na+ [cytosol] + proline [cytosol]. MAR08938, encoded by SLC6A7.
- chloride [extracellular] + Na+ [extracellular] + proline [extracellular] → chloride [cytosol] + Na+ [cytosol] + proline [cytosol]. MAR09617, encoded by SLC6A7.
- chloride [extracellular] + 2 Na+ [extracellular] + proline [extracellular] → chloride [cytosol] + 2 Na+ [cytosol] + proline [cytosol]. Transport of L-Proline by the Apical Imino Amino Acid Transporters, encoded by CLTRN and SLC6A20. PMID 19657969, 15632147, 18195088, 18400692.
- Na+ [extracellular] + threonine [extracellular] + valine [cytosol] → Na+ [cytosol] + threonine [cytosol] + valine [extracellular]. MAR05794, encoded by SLC7A6. PMID 14770309, 14770310.
- Na+ [extracellular] + threonine [cytosol] + valine [extracellular] → Na+ [cytosol] + threonine [extracellular] + valine [cytosol]. MAR05779, encoded by SLC7A6. PMID 14770309, 14770310.
- chloride [extracellular] + 2 Na+ [extracellular] + threonine [extracellular] → chloride [cytosol] + 2 Na+ [cytosol] + threonine [cytosol]. Transport of L-Threonine by Atb0 Transporter, encoded by SLC6A14. PMID 18195088.
- ornithine [extracellular] + threonine [cytosol] → ornithine [cytosol] + threonine [extracellular]. MAR05952, encoded by SLC7A9 and SLC7A6 and SLC3A1. PMID 14770309, 14770310.
- threonine [cytosol] → threonine [mitochondria]. MAR05117, no gene assigned. PMID 911815, 12930836, 16288981.
- valine [cytosol] ⇌ valine [extracellular]. MAR05089, encoded by (SLC7A8 and SLC3A2) or SLC7A2 or SLC7A5 or SLC36A1 or SLC7A1 or SLC43A1 or SLC7A7 or SLC7A3 or SLC43A2. PMID 12930836, 16288981, 911815, 10049700, 10574970, 11389679, 11557028, 11564694, 12824232, 14574404.
- Na+ [extracellular] + valine [extracellular] → Na+ [cytosol] + valine [cytosol]. MAR05314, encoded by SLC6A15 or SLC6A19. PMID 12930836, 17322374.
- tryptophan [cytosol] + valine [extracellular] ⇌ tryptophan [extracellular] + valine [cytosol]. MAR05529, encoded by SLC7A5 or ABCA1. PMID 14770309, 14770310.
- tryptophan [cytosol] ⇌ tryptophan [extracellular]. MAR05080, encoded by (SLC7A8 and SLC3A2) or SLC7A2 or SLC7A5 or SLC16A10 or SLC36A1 or SLC7A1 or SLC43A1 or SLC7A7 or SLC7A3 or SLC43A2. PMID 12930836, 16288981, 911815, 10049700, 10574970, 11389679, 11557028, 11564694, 12824232, 14574404.
- Na+ [extracellular] + tryptophan [extracellular] → Na+ [cytosol] + tryptophan [cytosol]. MAR05317, encoded by SLC6A19.
- tryptophan [cytosol] + tyrosine [extracellular] ⇌ tryptophan [extracellular] + tyrosine [cytosol]. MAR05524, encoded by SLC7A5. PMID 14770309, 14770310.
- Na+ [extracellular] + tryptophan [extracellular] + tyrosine [cytosol] → Na+ [cytosol] + tryptophan [cytosol] + tyrosine [extracellular]. MAR05668, encoded by SLC7A6 or SLC7A5. PMID 14770309, 14770310.
- Na+ [extracellular] + tryptophan [cytosol] + tyrosine [extracellular] → Na+ [cytosol] + tryptophan [extracellular] + tyrosine [cytosol]. MAR05697, encoded by SLC7A6. PMID 14770309, 14770310.
- Na+ [extracellular] + tryptophan [extracellular] + valine [cytosol] → Na+ [cytosol] + tryptophan [cytosol] + valine [extracellular]. MAR05673, encoded by SLC7A6 or SLC7A5. PMID 14770309, 14770310.
- Na+ [extracellular] + tryptophan [cytosol] + valine [extracellular] → Na+ [cytosol] + tryptophan [extracellular] + valine [cytosol]. MAR05772, encoded by SLC7A6. PMID 14770309, 14770310.
- chloride [extracellular] + 2 Na+ [extracellular] + tryptophan [extracellular] → chloride [cytosol] + 2 Na+ [cytosol] + tryptophan [cytosol]. Transport of L-Tryptophan by Atb0 Transporter, encoded by SLC6A14. PMID 18195088.
- tryptophan [cytosol] + 3-hydroxy-L-kynurenine [extracellular] ⇌ 3-hydroxy-L-kynurenine [cytosol] + tryptophan [extracellular]. Transport of 3-Hydroxy-L-Kynurenine, encoded by SLC7A5.
- chloride [extracellular] + Na+ [extracellular] + tryptophan [extracellular] → chloride [cytosol] + Na+ [cytosol] + tryptophan [cytosol]. Tyrptophan Transport by B0At3, encoded by CLTRN and SLC6A18.
- tyrosine [cytosol] + valine [extracellular] ⇌ tyrosine [extracellular] + valine [cytosol]. MAR05546, encoded by SLC7A5. PMID 14770309, 14770310.
- tyrosine [cytosol] ⇌ tyrosine [extracellular]. MAR05074, encoded by (SLC7A8 and SLC3A2) or SLC7A2 or SLC7A5 or SLC16A10 or SLC36A1 or SLC7A1 or SLC43A1 or SLC7A7 or SLC7A3 or SLC43A2. PMID 12930836, 16288981, 911815, 10049700, 10574970, 11389679, 11557028, 11564694, 12824232, 14574404.
- Na+ [extracellular] + tyrosine [extracellular] → Na+ [cytosol] + tyrosine [cytosol]. MAR05318, encoded by SLC6A19.
- Na+ [extracellular] + tyrosine [cytosol] + valine [extracellular] → Na+ [cytosol] + tyrosine [extracellular] + valine [cytosol]. MAR05774, encoded by SLC7A6. PMID 14770309, 14770310.
- Na+ [extracellular] + tyrosine [extracellular] + valine [cytosol] → Na+ [cytosol] + tyrosine [cytosol] + valine [extracellular]. MAR05703, encoded by SLC7A6. PMID 14770309, 14770310.
- tyrosine [cytosol] + H+ [inner mitochondria] → H+ [mitochondria] + tyrosine [mitochondria]. MAR05099, no gene assigned. PMID 12930836, 16288981, 911815, 10049700, 10574970, 11389679, 11557028, 11564694, 12824232, 14574404.
- tyrosine [cytosol] → tyrosine [mitochondria]. Vesicular Transport, no gene assigned. PMID 10049700, 10574970, 11389679, 11557028, 11564694, 12824232, 12930836, 14574404, 16288981, 911815.
- chloride [extracellular] + 2 Na+ [extracellular] + valine [extracellular] → chloride [cytosol] + 2 Na+ [cytosol] + valine [cytosol]. MAR09598, encoded by SLC6A9 or SLC6A14.
- ornithine [extracellular] + valine [cytosol] → ornithine [cytosol] + valine [extracellular]. MAR05951, encoded by SLC7A9 and SLC7A6 and SLC3A1. PMID 14770309, 14770310.
- chloride [extracellular] + Na+ [extracellular] + valine [extracellular] → chloride [cytosol] + Na+ [cytosol] + valine [cytosol]. Valine Transport by B0At3, encoded by CLTRN and SLC6A18.
- valine [cytosol] + H+ [inner mitochondria] → H+ [mitochondria] + valine [mitochondria]. MAR05118, no gene assigned.
- valine [cytosol] ⇌ valine [mitochondria]. Valine Reversible Mitochondrial Transport, no gene assigned. PMID 11004451.
- chloride [extracellular] + 2 Na+ [extracellular] + tyrosine [extracellular] → chloride [cytosol] + 2 Na+ [cytosol] + tyrosine [cytosol]. Transport of L-Tyrosine by Atb0 Transporter, encoded by SLC6A14. PMID 18195088.
- chloride [extracellular] + Na+ [extracellular] + tyrosine [extracellular] → chloride [cytosol] + Na+ [cytosol] + tyrosine [cytosol]. Tyrosine Transport by B0At3, encoded by CLTRN and SLC6A18.
- chloride [extracellular] + methionine [extracellular] + 2 Na+ [extracellular] → chloride [cytosol] + methionine [cytosol] + 2 Na+ [cytosol]. MAR09597, encoded by SLC6A9 or SLC6A14.
- chloride [extracellular] + methionine [extracellular] + Na+ [extracellular] → chloride [cytosol] + methionine [cytosol] + Na+ [cytosol]. Methionine Transport by B0At3, encoded by CLTRN and SLC6A18.
- chloride [extracellular] + 2 Na+ [extracellular] + phenylalanine [extracellular] → chloride [cytosol] + 2 Na+ [cytosol] + phenylalanine [cytosol]. Transport of L-Phenylalanine by Atb0 Transporter, encoded by SLC6A14. PMID 18195088.
- phenylalanine [cytosol] + H+ [inner mitochondria] → H+ [mitochondria] + phenylalanine [mitochondria]. MAR05115, no gene assigned.
- phenylalanine [mitochondria] + H+ [inner mitochondria] → H+ [mitochondria] + phenylalanine [cytosol]. MAR05116, no gene assigned.
- phenylalanine [cytosol] + 3-Methylhistidine [extracellular] ⇌ phenylalanine [extracellular] + 3-Methylhistidine [cytosol]. Transport of Methyl-Histidine by System L Transport (Lat2) (EC 3.1.1.4), no gene assigned. PMID 2506342.
- arginine [cytosol] + H+ [extracellular] + phenylalanine [extracellular] → arginine [extracellular] + H+ [cytosol] + phenylalanine [cytosol]. Transport of Phenylalanine by Y+Lat1 Or Y+Lat2 with Symport of H, encoded by (SLC7A6 and SLC3A2) or (SLC7A7 and SLC3A2). PMID 11546643, 18195088.
- chloride [extracellular] + Na+ [extracellular] + phenylalanine [extracellular] → chloride [cytosol] + Na+ [cytosol] + phenylalanine [cytosol]. Phenylalanine Transport by B0At3, encoded by CLTRN and SLC6A18.
- Na+ [cytosol] + 3-Methylhistidine [cytosol] ⇌ Na+ [extracellular] + 3-Methylhistidine [extracellular]. Transport of Methyl-Histidine by System N Transport (EC 3.1.1.4), no gene assigned. PMID 2506342.
- leucine [cytosol] + 3-Methylhistidine [extracellular] ⇌ leucine [extracellular] + 3-Methylhistidine [cytosol]. Transport of Methyl-Histidine by System L Transport (Lat1) (EC 3.1.1.4), no gene assigned. PMID 2506342.
- chloride [extracellular] + leucine [extracellular] + Na+ [extracellular] → chloride [cytosol] + leucine [cytosol] + Na+ [cytosol]. Leucine Transport by B0At3, encoded by CLTRN and SLC6A18.
- H2O + Leucylleucine ⇌ 2 leucine in the cytosol. Hydrolysis of Leucylleucine, encoded by LAP3. PMID 1908238, 1931152.
- leucine [cytosol] + 3-O-methyldopa [extracellular] ⇌ 3-O-methyldopa [cytosol] + leucine [extracellular]. Transport of 3-O-Methyldopa, no gene assigned. PMID 2095572.
- 3-O-methyldopa [cytosol] → 3-O-methyldopa [mitochondria]. Transport of 3-Methoxy-Tyrosine into Mitochondrial, no gene assigned.
- H+ [cytosol] + lysine [mitochondria] → H+ [mitochondria] + lysine [cytosol]. MAR06321, encoded by SLC25A15 or SLC25A2. PMID 14598172, 8132483.
- lysine [extracellular] + Na+ [extracellular] → lysine [cytosol] + Na+ [cytosol]. MAR08917, encoded by SLC22A5.
- chloride [extracellular] + lysine [extracellular] + 2 Na+ [extracellular] → chloride [cytosol] + lysine [cytosol] + 2 Na+ [cytosol]. MAR09596, encoded by SLC6A9 or SLC6A14.
- histidine [cytosol] + H+ [inner mitochondria] → H+ [mitochondria] + histidine [mitochondria]. MAR06325, encoded by SLC25A2.
- histidine [mitochondria] + H+ [inner mitochondria] → H+ [mitochondria] + histidine [cytosol]. MAR06326, encoded by SLC25A2. PMID 14598172, 8132483.
- H+ [cytosol] + histidine [extracellular] + Na+ [extracellular] → H+ [extracellular] + histidine [cytosol] + Na+ [cytosol]. MAR06384, encoded by SLC38A5 or SLC38A2. PMID 12845534.
- chloride [extracellular] + histidine [extracellular] + 2 Na+ [extracellular] → chloride [cytosol] + histidine [cytosol] + 2 Na+ [cytosol]. MAR09593, encoded by SLC6A9 or SLC6A14.
- homoserine [extracellular] + Na+ [extracellular] → homoserine [cytosol] + Na+ [cytosol]. MAR06379, encoded by SLC7A2 or SLC7A1 or SLC7A3. PMID 12845534, 10823827, 11452978, 15632147.
- homoserine [mitochondria] ⇌ homoserine [cytosol]. Transport of L-Homoserine, Mitochondrial, no gene assigned.
- H+ [cytosol] + homoserine [extracellular] + Na+ [extracellular] → H+ [extracellular] + homoserine [cytosol] + Na+ [cytosol]. MAR06383, encoded by SLC7A2 or SLC7A1 or SLC7A3. PMID 12845534.
- sarcosine [cytosol] ⇌ sarcosine [extracellular]. MAR04982, no gene assigned. PMID 11004451, 4684694, 5096515, 7388024.
- sarcosine [cytosol] ⇌ sarcosine [mitochondria]. MAR08731, no gene assigned.
- sarcosine [cytosol] ⇌ sarcosine [peroxisome]. MAR03850, no gene assigned.
- chloride [extracellular] + glycine [extracellular] + Na+ [extracellular] → chloride [cytosol] + glycine [cytosol] + Na+ [cytosol]. MAR09616, encoded by SLC6A5 or SLC6A9.
- chloride [extracellular] + glutamine [extracellular] + 2 Na+ [extracellular] → chloride [cytosol] + glutamine [cytosol] + 2 Na+ [cytosol]. Transport of L-Glutamine by Atb0 Transporter, encoded by SLC6A14. PMID 18195088.
- putrescine [extracellular] ⇌ putrescine [cytosol]. Diffusion of Putriscine into the Endothelial Cells, no gene assigned. PMID 9505881, 11564949.
- putrescine [cytosol] ⇌ putrescine [mitochondria]. MAR04959, no gene assigned. PMID 1526979.
- alanine [extracellular] + Na+ [extracellular] + trans-4-hydroxy-L-proline [cytosol] → alanine [cytosol] + Na+ [cytosol] + trans-4-hydroxy-L-proline [extracellular]. Transport of Hydroxy-Proline, encoded by SLC1A4. PMID 14502423, 17475673.
- chloride [extracellular] + 2 Na+ [extracellular] + trans-4-hydroxy-L-proline [extracellular] → chloride [cytosol] + 2 Na+ [cytosol] + trans-4-hydroxy-L-proline [cytosol]. Transport of L-Oh-Proline by the Apical Imino Amino Acid Transporters in Kidney And Intestine, encoded by CLTRN and SLC6A20. PMID 19657969, 15632147, 18195088, 18400692, 19184091.
- trans-4-hydroxy-L-proline [extracellular] ⇌ trans-4-hydroxy-L-proline [mitochondria]. Transport of Trans-4-Hydroxy-L-Proline, no gene assigned.
- alanine [extracellular] + chloride [extracellular] + Na+ [extracellular] → alanine [cytosol] + chloride [cytosol] + Na+ [cytosol]. Alanine Transport by B0At3, encoded by CLTRN and SLC6A18.
- beta-alanine [extracellular] + chloride [extracellular] + 2 Na+ [extracellular] → beta-alanine [cytosol] + chloride [cytosol] + 2 Na+ [cytosol]. MAR09601, encoded by SLC6A6 or SLC6A9 or SLC6A14.
- ATP [cytosol] + 3 beta-alanine [cytosol] + H2O [cytosol] → ADP [cytosol] + 3 beta-alanine [extracellular] + H+ [cytosol] + Pi [cytosol]. MAR07736, encoded by SLC32A1.
- beta-alanine [extracellular] → beta-alanine [cytosol]. MAR04952, no gene assigned. PMID 10721894, 11787643, 12269802, 12504794, 16955229, 17401668, 18599538, 3132542, 487087, 551321, 6418146, 7731061, 8010975, 8382624, 8654117, 8899554, 911815, 917262.
- beta-alanine [cytosol] ⇌ beta-alanine [mitochondria]. MAR04953, no gene assigned. PMID 10721894, 11787643, 12269802, 12504794, 16955229, 17401668, 18599538, 3132542, 487087, 551321, 6418146, 7731061, 8010975, 8382624, 8654117, 8899554, 911815, 917262.
- ATP [cytosol] + beta-alanine [cytosol] + H2O [cytosol] → ADP [cytosol] + beta-alanine [extracellular] + H+ [cytosol] + Pi [cytosol]. B-Alanine Secretion via Secretory Vesicle (ATP Driven) (EC 2.3.1.65), encoded by SLC32A1. PMID 12750892, 15383652.
- beta-alanine [extracellular] + 2 chloride [extracellular] + 3 Na+ [extracellular] → beta-alanine [cytosol] + 2 chloride [cytosol] + 3 Na+ [cytosol]. MAR09602, encoded by SLC6A12.
- beta-alanine [extracellular] + H+ [extracellular] → beta-alanine [cytosol] + H+ [cytosol]. Transport of Beta Alanine by Pat1 in Renal And Intestinal Cells, encoded by SLC36A1. PMID 17123464, 18400692, 11390972, 15345686, 18195088.
- betaine [extracellular] + 2 chloride [extracellular] + 3 Na+ [extracellular] → betaine [cytosol] + 2 chloride [cytosol] + 3 Na+ [cytosol]. MAR09603, encoded by SLC6A12.
- 4-aminobutyrate [extracellular] + chloride [extracellular] + 2 Na+ [extracellular] → 4-aminobutyrate [cytosol] + chloride [cytosol] + 2 Na+ [cytosol]. MAR09613, encoded by SLC6A13 or SLC6A11 or SLC6A1.
- chloride [extracellular] + choline [extracellular] + Na+ [extracellular] → chloride [cytosol] + choline [cytosol] + Na+ [cytosol]. MAR09620, encoded by SLC5A7.
- choline [cytosol] ⇌ choline [extracellular]. MAR04954, encoded by SLC44A1 or SLC22A2 or SLC44A2 or SLC44A5 or SLC44A3 or SLC22A1 or SLC22A5 or SLC44A4. PMID 16636297, 18632827, 8707261.
- choline [extracellular] + Na+ [extracellular] → choline [cytosol] + Na+ [cytosol]. MAR07734, encoded by SLC5A7.
- choline [cytosol] ⇌ choline [mitochondria]. MAR08657, no gene assigned.
- choline [cytosol] ⇌ choline [nucleus]. MAR08361, no gene assigned.
- choline [cytosol] ⇌ choline [Golgi apparatus]. MAR08524, no gene assigned.
- choline [cytosol] ⇌ choline [endoplasmic reticulum]. MAR08526, no gene assigned.
- 2 chloride [extracellular] + H2O [cytosol] → 2 chloride [cytosol] + H2O [extracellular]. Chloride Transport via Hydroxide Antiport (2:1) (EC 2.7.3.2), encoded by SLC26A6. PMID 12759755.
- chloride [extracellular] + Na+ [extracellular] + taurine [extracellular] → chloride [cytosol] + Na+ [cytosol] + taurine [cytosol]. Neurotransmitter:Sodium Symporter (Nss) Tcdb:2.A.22.3.3 (EC 2.3.1.86), encoded by SLC6A6. PMID 12719981.
- taurine [cytosol] ⇌ taurine [peroxisome]. MAR04986, encoded by SLC6A6.
- Na+ [cytosol] + taurine [cytosol] ⇌ Na+ [peroxisome] + taurine [peroxisome]. MAR05452, encoded by SLC6A6.
- taurine [cytosol] → taurine [extracellular]. Secretion of Taurine, no gene assigned. PMID 14992263.
- 2 Na+ [extracellular] + taurine [extracellular] → 2 Na+ [cytosol] + taurine [cytosol]. MAR05451, encoded by SLC6A6.
- H+ [extracellular] + taurine [extracellular] → H+ [cytosol] + taurine [cytosol]. Transport of Taurine by Pat1, encoded by SLC36A1. PMID 19074966, 18195088, 18400692, 15345686, 17123464, 11416204.
- chloride [extracellular] + 2 Na+ [extracellular] + guanidinoacetate [extracellular] → chloride [cytosol] + guanidinoacetate [cytosol] + 2 Na+ [cytosol]. Transport of Guanidinoacetic Acid, no gene assigned.
- guanidinoacetate [extracellular] ⇌ guanidinoacetate [cytosol]. Transport of Guanidinoacetic Acid, no gene assigned.
- L-cysteate [cytosol] → L-cysteate [mitochondria]. Transport of L-Cysteate, Diffusion, no gene assigned.
- L-carnitine [cytosol] + linoleic-carnitine [peroxisome] → L-carnitine [peroxisome] + linoleic-carnitine [cytosol]. Facilitated Diffusion, no gene assigned. PMID 14598172, 1735445, 18406340, 1988962, 2351134, 2355017, 6361812, 7892212, 8132483.
- linoleic-carnitine [cytosol] + Na+ [cytosol] ⇌ Na+ [extracellular] + linoleic-carnitine [extracellular]. Transport of Linoleyl Carnitine, Sodium Symport (EC 3.1.1.4), no gene assigned.
- linoleic-carnitine [cytosol] ⇌ linoleic-carnitine [extracellular]. Transport of Linoleyl Carnitine, Diffusion, no gene assigned.
- L-carnitine [cytosol] + arachidonyl-carnitine [peroxisome] → arachidonyl-carnitine [cytosol] + L-carnitine [peroxisome]. Facilitated Diffusion, no gene assigned. PMID 14598172, 1735445, 18406340, 1988962, 2351134, 2355017, 6361812, 7892212, 8132483.
- L-carnitine [endoplasmic reticulum] + oleate [cytosol] ⇌ L-carnitine [cytosol] + oleate [endoplasmic reticulum]. Utilized Transport, no gene assigned. PMID 17466261.
- L-carnitine [endoplasmic reticulum] + stearidonic acid [cytosol] ⇌ L-carnitine [cytosol] + stearidonic acid [endoplasmic reticulum]. Utilized Transport, no gene assigned. PMID 17466261.
- L-carnitine [endoplasmic reticulum] + linoleate [cytosol] ⇌ L-carnitine [cytosol] + linoleate [endoplasmic reticulum]. Utilized Transport, no gene assigned. PMID 17466261.
- gamma-linolenate [endoplasmic reticulum] + L-carnitine [cytosol] → gamma-linolenate [cytosol] + L-carnitine [endoplasmic reticulum]. Utilized Transport, no gene assigned. PMID 17466261.
- ATP [cytosol] + gamma-linolenate [cytosol] + H2O [cytosol] → ADP [cytosol] + gamma-linolenate [extracellular] + H+ [cytosol] + Pi [cytosol]. MAR00403, encoded by ABCA1. PMID 16858612.
- gamma-linolenate [extracellular] → gamma-linolenate [cytosol]. MAR00400, encoded by SLC27A6 or FABP3 or SLC27A1 or CD36 or SLC27A3 or FABP2 or FABP1 or FABP7 or FABP5 or SLC27A4 or FABP6 or FABP4 or FABP12 or FABP9. PMID 12883891, 12856180, 11023036, 1554704, 18021224, 4553030, 793184, 8725559, 8781017, 12739169.
- L-carnitine [endoplasmic reticulum] + palmitolate [cytosol] ⇌ L-carnitine [cytosol] + palmitolate [endoplasmic reticulum]. Utilized Transport, no gene assigned. PMID 17466261.
- L-carnitine [cytosol] + linolenate [endoplasmic reticulum] → L-carnitine [endoplasmic reticulum] + linolenate [cytosol]. Utilized Transport, no gene assigned. PMID 17466261.
- ATP [cytosol] + H2O [cytosol] + linolenate [cytosol] → ADP [cytosol] + H+ [cytosol] + linolenate [extracellular] + Pi [cytosol]. MAR00351, encoded by ABCA1. PMID 16858612.
- linolenate [extracellular] → linolenate [cytosol]. MAR00348, encoded by SLC27A6 or FABP3 or SLC27A1 or CD36 or SLC27A3 or FABP2 or FABP1 or FABP7 or FABP5 or SLC27A4 or FABP6 or FABP4 or FABP12 or FABP9. PMID 12883891, 12856180, 11023036, 1554704, 18021224, 4553030, 793184, 8725559, 8781017, 12739169.
- dihomo-gamma-linolenate [endoplasmic reticulum] + L-carnitine [cytosol] → dihomo-gamma-linolenate [cytosol] + L-carnitine [endoplasmic reticulum]. Utilized Transport, no gene assigned. PMID 17466261.
- ATP [cytosol] + dihomo-gamma-linolenate [cytosol] + H2O [cytosol] → ADP [cytosol] + dihomo-gamma-linolenate [extracellular] + H+ [cytosol] + Pi [cytosol]. MAR00407, encoded by ABCA1. PMID 16858612, 24653705, 9831619, 5555776, 23104810.
- dihomo-gamma-linolenate [extracellular] → dihomo-gamma-linolenate [cytosol]. MAR00404, encoded by SLC27A6 or FABP3 or SLC27A1 or CD36 or SLC27A3 or FABP2 or FABP1 or FABP7 or FABP5 or SLC27A4 or FABP6 or FABP4 or FABP12 or FABP9. PMID 12856180, 12883891, 11023036, 1554704, 18021224, 4553030, 793184, 8725559, 8781017, 12739169.
- L-carnitine [extracellular] + palmitolate [cytosol] ⇌ L-carnitine [cytosol] + palmitolate [extracellular]. Transport of Hexadecenoate (N-C16:1) via Carnitine Antiport (EC 2.7.8.27), no gene assigned. PMID 22041191.
- palmitolate [extracellular] → palmitolate [cytosol]. MAR00225, encoded by SLC27A6 or FABP3 or SLC27A1 or CD36 or SLC27A3 or FABP2 or FABP1 or FABP7 or FABP5 or SLC27A4 or FABP6 or FABP4 or FABP12 or FABP9. PMID 12856180, 12883891, 11023036, 1554704, 18021224, 4553030, 793184, 8725559, 8781017, 12739169.
- ATP [cytosol] + H2O [cytosol] + palmitolate [cytosol] → ADP [cytosol] + H+ [cytosol] + palmitolate [extracellular] + Pi [cytosol]. MAR00231, encoded by ABCA1. PMID 16858612.
- 2 oleate [cytosol] ⇌ 2 oleate [endoplasmic reticulum]. Transport of Octadecenoyl Coeznyme A into the Enterocytes, encoded by FABP1. PMID 9555061, 18511927, 9054409, 9082452, 19019918. https://doi.org/doi:10.7282/T3VX0GPX
- palmitate [endoplasmic reticulum] → palmitate [cytosol]. Palmitate Er Export, no gene assigned.
- ATP [cytosol] + H2O [cytosol] + palmitate [cytosol] → ADP [cytosol] + H+ [cytosol] + palmitate [extracellular] + Pi [cytosol]. MAR00224, encoded by ABCA1. PMID 16858612.
- palmitate [extracellular] → palmitate [cytosol]. MAR00216, encoded by SLC27A6 or FABP3 or SLC27A1 or CD36 or SLC27A3 or FABP2 or FABP1 or FABP7 or FABP5 or SLC27A4 or FABP6 or FABP4 or FABP12 or FABP9. PMID 12883891, 12856180, 11023036, 1554704, 18021224, 4553030, 793184, 8725559, 8781017, 12739169.
- ATP [cytosol] + H2O [cytosol] + palmitate [cytosol] → ADP [cytosol] + H+ [cytosol] + palmitate [peroxisome] + Pi [cytosol]. ATP-Binding Cassette (ABC) Tcdb:3.A.1.203.3, encoded by ABCD1. PMID 18619829.
- palmitate [peroxisome] → palmitate [cytosol]. MAR09678, no gene assigned.
- Na+ [extracellular] + palmitate [extracellular] → Na+ [cytosol] + palmitate [cytosol]. MAR08939 (EC 6.2.1.-), encoded by SLC27A6 or SLC27A1 or SLC27A3 or SLC27A4.
- ATP [cytosol] + CoA [cytosol] + palmitate [extracellular] → AMP [cytosol] + palmitoyl-CoA [cytosol] + PPi [cytosol]. Transport of Hexadecanoate, encoded by SLC27A4. PMID 10518211, 20086080, 12856180, 26635907.
- ATP [cytosol] + H2O [cytosol] + palmitoyl-CoA [cytosol] → ADP [cytosol] + H+ [cytosol] + palmitoyl-CoA [peroxisome] + Pi [cytosol]. MAR03011, encoded by IDH3G or PDZD4 or ABCD1 or SLC6A8 or PNCK or SRPK3 or BCAP31. PMID 18619829.
- palmitoyl-CoA [cytosol] ⇌ palmitoyl-CoA [peroxisome]. Fatty Acid Intracellular Transport, no gene assigned.
- 2 palmitoyl-CoA [cytosol] ⇌ 2 palmitoyl-CoA [endoplasmic reticulum]. Transport of Palmitoyl Coenzyme A, encoded by FABP1. PMID 9555061, 18511927, 9054409, 9082452, 19019918. https://doi.org/doi:10.7282/T3VX0GPX
- arachidonate [cytosol] + ATP [cytosol] + H2O [cytosol] → ADP [cytosol] + arachidonate [peroxisome] + H+ [cytosol] + Pi [cytosol]. ATP-Binding Cassette (ABC) Tcdb:3.A.1.203.3, encoded by ABCD1. PMID 18619829.
- arachidonate [extracellular] + Na+ [extracellular] → arachidonate [cytosol] + Na+ [cytosol]. MAR08943 (EC 6.2.1.-), encoded by SLC27A6 or SLC27A1 or SLC27A3 or SLC27A4.
- arachidonate [extracellular] + ATP [cytosol] + CoA [cytosol] → AMP [cytosol] + arachidonyl-CoA [cytosol] + PPi [cytosol]. Arachidonate (N-C18:1) Transport by FATP, encoded by SLC27A1 or SLC27A4.
- arachidonyl-CoA [cytosol] + ATP [cytosol] + H2O [cytosol] → ADP [cytosol] + arachidonyl-CoA [peroxisome] + H+ [cytosol] + Pi [cytosol]. MAR03014, encoded by IDH3G or PDZD4 or ABCD1 or SLC6A8 or PNCK or SRPK3 or BCAP31. PMID 18619829.
- arachidonyl-CoA [cytosol] ⇌ arachidonyl-CoA [peroxisome]. Fatty Acid Intracellular Transport (EC 2.3.1.21), no gene assigned.
- cholate [extracellular] + 2 Na+ [extracellular] → cholate [cytosol] + 2 Na+ [cytosol]. MAR08660, encoded by SLC10A1 or SLC10A2.
- 5beta-cholestane-3alpha,7alpha-diol [cytosol] ⇌ 5beta-cholestane-3alpha,7alpha-diol [mitochondria]. MAR01679, no gene assigned. PMID 12543708.
- 3alpha,7alpha-dihydroxy-5beta-cholestanate [cytosol] ⇌ 3alpha,7alpha-dihydroxy-5beta-cholestanate [mitochondria]. MAR01694 (EC 2.3.1.176, 2.3.1.16), encoded by ACAA1 or HADHB or MYO5B or ACAA2. PMID 12543708.
- 3alpha,7alpha-dihydroxy-5beta-cholestanate [mitochondria] ⇌ 3alpha,7alpha-dihydroxy-5beta-cholestanate [peroxisome]. Lipid, Flip-Flop Intracellular Transport (EC 4.1.1.34), no gene assigned. PMID 12840657.
- 3alpha,7alpha-dihydroxy-5beta-cholestanate [cytosol] ⇌ 3alpha,7alpha-dihydroxy-5beta-cholestanate [endoplasmic reticulum]. MAR01695, no gene assigned. PMID 12543708.
- 3alpha,7alpha-dihydroxy-5beta-cholestanate [cytosol] + ATP [cytosol] + H2O [cytosol] → 3alpha,7alpha-dihydroxy-5beta-cholestanate [peroxisome] + ADP [cytosol] + H+ [cytosol] + Pi [cytosol]. MAR01696, encoded by ABCD3. PMID 17173541.
- 25(R)DHCA-CoA [cytosol] ⇌ 25(R)DHCA-CoA [peroxisome]. MAR01701, no gene assigned. PMID 12543708.
- 25(R)DHCA-CoA [endoplasmic reticulum] + 2 ATP [endoplasmic reticulum] + 2 H2O [endoplasmic reticulum] → 25(R)DHCA-CoA [peroxisome] + 2 ADP [endoplasmic reticulum] + 2 H+ [endoplasmic reticulum] + 2 Pi [endoplasmic reticulum]. MAR01702, no gene assigned. PMID 12543708, 17034878.
- chenodeoxycholoyl-CoA [cytosol] ⇌ chenodeoxycholoyl-CoA [peroxisome]. MAR01717, no gene assigned. PMID 10884298, 6469982.
- chenodeoxycholoyl-CoA [cytosol] ⇌ chenodeoxycholoyl-CoA [endoplasmic reticulum]. MAR01725, no gene assigned. PMID 10884298, 6469982.
- 5beta-cholestan-3alpha,7alpha,12alpha,24(S)-tetrol [cytosol] → 5beta-cholestan-3alpha,7alpha,12alpha,24(S)-tetrol [mitochondria]. MAR01744, no gene assigned. PMID 12543708.
- 5beta-cholestan-3alpha,7alpha,24(S)-triol [cytosol] → 5beta-cholestan-3alpha,7alpha,24(S)-triol [mitochondria]. MAR01745, no gene assigned. PMID 12543708.
- tetraHCA [mitochondria] → tetraHCA [cytosol]. MAR01752, no gene assigned. PMID 12543708.
- 3,7,24THCA [mitochondria] → 3,7,24THCA [cytosol]. MAR01753, no gene assigned. PMID 12543708.
- 25(R)TetraHCA-CoA [cytosol] → 25(R)TetraHCA-CoA [peroxisome]. MAR01758, no gene assigned. PMID 12543708.
- 3,7,24THCA-CoA [cytosol] → 3,7,24THCA-CoA [peroxisome]. MAR01759, no gene assigned. PMID 12543708.
- 27-hydroxycholesterol [cytosol] ⇌ 27-hydroxycholesterol [mitochondria]. MAR01764, no gene assigned.
- 5beta-cholestane-3alpha,7alpha,12alpha,26-tetrol [cytosol] ⇌ 5beta-cholestane-3alpha,7alpha,12alpha,26-tetrol [mitochondria]. MAR01772, no gene assigned. PMID 12543708.